One subsystem of gapfilled_cpd02229_c0 (C-CoMP-STC/GEM-mit1002), a genome-scale metabolic model of an organism or community that the file does not name: 20 reactions and 17 genes.
The model file names no subsystems; reactions are grouped by the subsystem or pathway that their identifiers have in BiGG, VMH, KEGG or MetaCyc, so a group may be only a fragment of its pathway.

reaction | equation | compartment | EC | gene rule | PMID
ATP:shikimate 3-phosphotransferase | ATP + Shikimate => ADP + H+ + 3-phosphoshikimate | cytosol | 2.7.1.71 | 432 | -
Phosphoenolpyruvate:3-phosphoshikimate 5-O-(1-carboxyvinyl)-transferase | Phosphoenolpyruvate + 3-phosphoshikimate <=> Phosphate + 5-O--1-Carboxyvinyl-3-phosphoshikimate | cytosol | 2.5.1.19 | 1275 or 2106 | -
5-O-(1-Carboxyvinyl)-3-phosphoshikimate phosphate-lyase (chorismate-forming) | 5-O--1-Carboxyvinyl-3-phosphoshikimate => Phosphate + Chorismate | cytosol | 4.2.3.5 | 1194 | -
Chorismate pyruvate-lyase (amino-accepting) | L-Glutamine + Chorismate => Pyruvate + L-Glutamate + H+ + Anthranilate | cytosol | 4.1.3.27 | 1377 and 1376 | -
N-(5-Phospho-D-ribosyl)anthranilate:pyrophosphate phosphoribosyl-transferase | Anthranilate + PRPP => PPi + H+ + N-5-phosphoribosyl-anthranilate | cytosol | 2.4.2.18 | 1375 | -
N-(5-Phospho-beta-D-ribosyl)anthranilate ketol-isomerase | N-5-phosphoribosyl-anthranilate <=> 1-(2-carboxyphenylamino)-1-deoxyribulose 5-phosphate | cytosol | 5.3.1.24 | 1374 | -
1-(2-Carboxyphenylamino)-1-deoxy-D-ribulose-5-phosphate carboxy-lyase(cyclizing) | H+ + 1-(2-carboxyphenylamino)-1-deoxyribulose 5-phosphate => H2O + CO2 + Indoleglycerol phosphate | cytosol | 4.1.1.48 | 1374 | -
(1S,2R)-1-C-(indol-3-yl)glycerol 3-phosphate D-glyceraldehyde-3-phosphate-lyase | Indoleglycerol phosphate <=> Glyceraldehyde3-phosphate + indol | cytosol | 4.1.2.8, 4.2.1.20 | 1373 and 1372 | -
L-serine hydro-lyase (adding indole; L-tryptophan-forming) | L-Serine + indol => H2O + L-Tryptophan | cytosol | 4.2.1.122, 4.2.1.20 | 1373 and 1372 | -
Chorismate pyruvatemutase | Chorismate => Prephenate | cytosol | 5.4.99.5 | 1276 or 1275 or 1276 | -
Prephenate:NAD+ oxidoreductase(decarboxylating) | NAD + Prephenate => NADH + CO2 + p-hydroxyphenylpyruvate | cytosol | 1.3.1.12 | 1275 or 2106 | -
Prephenate:NADP+ oxidoreductase(decarboxylating) | NADP + Prephenate => NADPH + CO2 + p-hydroxyphenylpyruvate | cytosol | 1.3.1.13 | 1275 | -
prephenate hydro-lyase (decarboxylating; phenylpyruvate-forming) | H+ + Prephenate => H2O + CO2 + Phenylpyruvate | cytosol | 4.2.1.51, 4.2.1.91 | 1276 or 1276 or 1275 | -
chorismate pyruvate-lyase (amino-accepting; anthranilate-forming) | NH3 + Chorismate => H2O + Pyruvate + H+ + Anthranilate | cytosol | 4.1.3.27 | 1377 and 1376 | -
Shikimate:NADP+ 3-oxidoreductase | NADP + Shikimate <=> NADPH + H+ + 3-Dehydroshikimate | cytosol | 1.1.1.25, 1.1.1.282 | 28 | -
3-Dehydroshikimate hydro-lyase | 3-Dehydroshikimate => H2O + Protocatechuate | cytosol | 4.2.1.118 | 1984 | -
Phosphoenolpyruvate:D-erythrose-4-phosphate C-(1-carboxyvinyl)transferase (phosphate hydrolysing, 2-carboxy-2-oxoethyl-forming) | H2O + Phosphoenolpyruvate + D-Erythrose4-phosphate => Phosphate + DAHP | cytosol | 2.5.1.54, 4.1.2.15 | 1343 and 1274 | -
2-Dehydro-3-deoxy-D-arabino-heptonate 7-phosphate phosphate-lyase (cyclyzing) | DAHP => Phosphate + 5-Dehydroquinate | cytosol | 4.2.3.4 | 431 | -
3-Dehydroquinate hydro-lyase | 5-Dehydroquinate => H2O + 3-Dehydroshikimate | cytosol | 4.2.1.10 | 3820 | -
L-arogenate:NAD+ oxidoreductase | NAD + Pretyrosine => NADH + CO2 + L-Tyrosine | cytosol | 1.3.1.43, 1.3.1.79 | 1275 | -

Genes: 1373, 1372, 432, 1275, 2106, 431, 1377, 1376, 1276, 28, 1194, 1984, 1374, 1375, 3820, 1343, 1274

Subsystem: Phenylalanine, tyrosine and tryptophan biosynthesis